One subsystem of Path2Models BMID000000142128, a genome-scale metabolic model of Chlamydia psittaci 01DC12: 5 reactions and 2 genes.
The model assigns no subsystems; reactions are grouped by the KEGG pathway of their KEGG reaction, so a group may be only a fragment of its pathway. Arrows are two-way because the pipeline did not curate directions.

- H2O + 3'-phosphoadenosine-5'-phosphosulfate <=> adenosine 5'-phosphosulfate + phosphate in the intracellular. 3'-Phospho-5'-adenylyl sulfate 3'-phosphohydrolase (EC 3.1.3.7), encoded by BN356_8331. KEGG R00508.
- H(+) + 3'-phosphoadenosine-5'-phosphosulfate + ADP <=> adenosine 5'-phosphosulfate + ATP in the intracellular. ATP:adenylylsulfate 3'-phosphotransferase (EC 2.7.1.25), encoded by BN356_8331. KEGG R00509.
- 3 H2O + 3 NADP(+) + hydrogen sulfide <=> 3 H(+) + 3 NADPH + HSO(3)(-) in the intracellular. hydrogen-sulfide:NADP+ oxidoreductase (EC 1.8.1.2, 1.8.2.2), encoded by BN356_2011. KEGG R00858.
- 8 H(+) + 3 reduced ferredoxin + HSO(3)(-) <=> 3 oxidized ferredoxin + 3 H2O + hydrogen sulfide in the intracellular. Hydrogen-sulfide:ferredoxin oxidoreductase (EC 1.8.7.1), encoded by BN356_2011. KEGG R00859.
- 3 H2O + hydrogen sulfide + an oxidized electron acceptor <=> 6 H(+) + AH2 + HSO(3)(-) in the intracellular. hydrogen-sulfide:acceptor oxidoreductase (EC 1.8.99.1), encoded by BN356_2011. KEGG R00861.

Genes: BN356_8331, BN356_2011

Subsystem: Sulfur metabolism